# Cardiolipin Biosynthesis CL(22:5(7Z,10Z,13Z,16Z,19Z)/16:0/16:0/14:0) (SMP0683413)

Organism: Rattus norvegicus
Category: Metabolite Pathway / Metabolic
Propagated by homology from SMP0234014

## Description
Cardiolipin (CL) is an important component of the inner mitochondrial membrane where it constitutes about 20% of the total lipid composition. It is essential for the optimal function of numerous enzymes that are involved in mitochondrial energy metabolism (Wikipedia). Cardiolipin biosynthesis occurs mainly in the mitochondria, but there also exists an alternative synthesis route for CDP-diacylglycerol that takes place in the endoplasmic reticulum. This second route may supplement this pathway. All membrane-localized enzymes are coloured dark green in the image. First, dihydroxyacetone phosphate (or glycerone phosphate) from glycolysis is used by the cytosolic enzyme glycerol-3-phosphate dehydrogenase [NAD(+)] to synthesize sn-glycerol 3-phosphate. Second, the mitochondrial outer membrane enzyme glycerol-3-phosphate acyltransferase esterifies an acyl-group to the sn-1 position of sn-glycerol 3-phosphate to form 1-acyl-sn-glycerol 3-phosphate (lysophosphatidic acid or LPA). Third, the enzyme 1-acyl-sn-glycerol-3-phosphate acyltransferase converts LPA into phosphatidic acid (PA or 1,2-diacyl-sn-glycerol 3-phosphate) by esterifying an acyl-group to the sn-2 position of the glycerol backbone. PA is then transferred to the inner mitochondrial membrane to continue cardiolipin synthesis. Fourth, magnesium-dependent phosphatidate cytidylyltransferase catalyzes the conversion of PA into CDP-diacylglycerol. Fifth, CDP-diacylglycerol--glycerol-3-phosphate 3-phosphatidyltransferase synthesizes phosphatidylglycerophosphate (PGP). Sixth, phosphatidylglycerophosphatase and protein-tyrosine phosphatase dephosphorylates PGP to form phosphatidylglycerol (PG). Last, cardiolipin synthase catalyzes the synthesis of cardiolipin by transferring a phosphatidyl group from a second CDP-diacylglycerol to PG. It requires a divalent metal cation cofactor.

## References
PMID 15057822, PMID 22673903, PMID 15489334, PMID 15632090